De Novo Triacylglycerol Biosynthesis TG(14:1(9Z)/18:2(9Z,12Z)/18:3(9Z,12Z,15Z)) (SMP0073264, PW074280)

Organism: Bos taurus
Category: Metabolic

Reactions and transport:
1. NADH + Dihydroxyacetone phosphate + Hydrogen Ion => NAD + Glycerol 3-phosphate; catalysed by Glycerol-3-phosphate dehydrogenase [NAD(+)], cytoplasmic (GPD1)
2. Myristoleoyl-CoA + Glycerol 3-phosphate => Coenzyme A + LPA(14:1(9Z)/0:0); catalysed by Dihydroxyacetone phosphate acyltransferase (GNPAT)
3. Transport: LPA(14:1(9Z)/0:0) [Mitochondrial Outer Membrane] => LPA(14:1(9Z)/0:0) [Endoplasmic Reticulum Membrane]
4. Linoleoyl-CoA + LPA(14:1(9Z)/0:0) => Coenzyme A + PA(14:1(9Z)/18:2(9Z,12Z)); catalysed by 1-acyl-sn-glycerol-3-phosphate acyltransferase alpha (AGPAT1)
5. Water + PA(14:1(9Z)/18:2(9Z,12Z)) => DG(14:1(9Z)/18:2(9Z,12Z)/0:0) + Phosphate; catalysed by Lipin 1 (LPIN1)
6. alpha-Linolenoyl-CoA + DG(14:1(9Z)/18:2(9Z,12Z)/0:0) => Coenzyme A + TG(14:1(9Z)/18:2(9Z,12Z)/18:3(9Z,12Z,15Z)); catalysed by Diacylglycerol O-acyltransferase 1 (DGAT1)

Linked pathways:
Glycolysis via Dihydroxyacetone phosphate

Proteins:
Glycerol-3-phosphate dehydrogenase [NAD(+)], cytoplasmic (GPD1, Q5EA88); Dihydroxyacetone phosphate acyltransferase (GNPAT, A4IF87); Lipin 1 (LPIN1, E1BPE8); Diacylglycerol O-acyltransferase 1 (DGAT1, Q8MK44); 1-acyl-sn-glycerol-3-phosphate acyltransferase alpha (AGPAT1, Q95JH2)

Metabolites:
Coenzyme A; DG(14:1(9Z)/18:2(9Z,12Z)/0:0); Dihydroxyacetone phosphate; Glycerol 3-phosphate; Hydrogen Ion; LPA(14:1(9Z)/0:0); Linoleoyl-CoA; Myristoleoyl-CoA; NAD; NADH; PA(14:1(9Z)/18:2(9Z,12Z)); Phosphate; TG(14:1(9Z)/18:2(9Z,12Z)/18:3(9Z,12Z,15Z)); Water; alpha-Linolenoyl-CoA

Description:
A triglyceride (TG, triacylglycerol, TAG, or triacylglyceride) is an ester derived from glycerol and three fatty acids. Triglycerides are the main constituents of body fat in humans and other animals, as well as vegetable fat. They are also present in the blood to enable the bidirectional transference of adipose fat and blood glucose from the liver, and are a major component of human skin oils (Wikipedia). De novo biosynthesis of triglycerides is also known as the phosphatidic acid pathway, and it is mainly associated with the liver and adipose tissue. All membrane-localized enzymes are coloured dark green in the image. First, dihydroxyacetone phosphate (or glycerone phosphate) from glycolysis is used by the cytosolic enzyme glycerol-3-phosphate dehydrogenase [NAD(+)] to synthesize sn-glycerol 3-phosphate. Second, the mitochondrial outer membrane enzyme glycerol-3-phosphate acyltransferase esterifies an acyl-group to the sn-1 position of sn-glycerol 3-phosphate to form 1-acyl-sn-glycerol 3-phosphate (lysophosphatidic acid or LPA). The next three steps are localized to the endoplasmic reticulum membrane. The enzyme 1-acyl-sn-glycerol-3-phosphate acyltransferase converts LPA into phosphatidic acid (1,2-diacyl-sn-glycerol 3-phosphate) by esterifying an acyl-group to the sn-2 position of the glycerol backbone. Next, magnesium-dependent phosphatidate phosphatase catalyzes the conversion of phosphatidic acid into diacylglycerol. Last, the enzyme diacylglycerol O-acyltransferase synthesizes triacylglycerol from diacylglycerol and a fatty acyl-CoA.